One subsystem of AGORA2 Veillonella atypica KON, a genome-scale metabolic model of Veillonella atypica KON, version 2.01: 19 reactions and 4 genes.

- alpha-Amino acid + H2O + NAD+ ⇌ 2-Oxocarboxylate + NADH + Ammonium in the cytosol. alpha-amino acid:NAD+ oxidoreductase (deaminating), encoded by O3598_RS04585.
- L-alanyl-L-aspartate + H2O ⇌ L-alanine + L-aspartate in the cytosol. Hydrolysis of L-alanyl-L-aspartate (EC 3.4.11.23), encoded by VAHSUH02_RS02115 or VAHSUH02_RS05485 or VAHSUH02_RS00225.
- L-alanyl-L-glutamine + H2O ⇌ L-alanine + L-glutamine in the cytosol. Hydrolysis of L-alanyl-L-glutamine (EC 3.4.11.23), encoded by VAHSUH02_RS02115 or VAHSUH02_RS05485 or VAHSUH02_RS00225.
- L-alanyl-L-glutamate + H2O ⇌ L-alanine + L-glutamate in the cytosol. Hydrolysis of L-alanyl-L-glutamate (EC 3.4.11.23), encoded by VAHSUH02_RS02115 or VAHSUH02_RS05485 or VAHSUH02_RS00225.
- L-alanylglycine + H2O ⇌ L-alanine + Glycine in the cytosol. Hydrolysis of L-alanylglycine (EC 3.4.11.23), encoded by VAHSUH02_RS02115 or VAHSUH02_RS05485 or VAHSUH02_RS00225.
- L-alanyl-L-histidine + H2O ⇌ L-alanine + L-histidine in the cytosol. Hydrolysis of L-alanyl-L-histidine (EC 3.4.11.23), encoded by VAHSUH02_RS02115 or VAHSUH02_RS05485 or VAHSUH02_RS00225.
- L-alanyl-L-leucine + H2O ⇌ L-alanine + L-leucine in the cytosol. Hydrolysis of L-alanyl-L-leucine (EC 3.4.11.23), encoded by VAHSUH02_RS02115 or VAHSUH02_RS05485 or VAHSUH02_RS00225.
- L-alanyl-L-threonine + H2O ⇌ L-alanine + L-threonine in the cytosol. Hydrolysis of L-alanyl-L-threonine (EC 3.4.11.23), encoded by VAHSUH02_RS02115 or VAHSUH02_RS05485 or VAHSUH02_RS00225.
- H2O + L-methionyl-L-alanine ⇌ L-alanine + L-methionine in the cytosol. Hydrolysis of L-methionyl-L-alanine (EC 3.4.11.23), encoded by VAHSUH02_RS02115 or VAHSUH02_RS05485 or VAHSUH02_RS00225.
- Glycyl-L-methionine + H2O ⇌ Glycine + L-methionine in the cytosol. Hydrolysis of Glycyl-L-methionine (EC 3.4.11.23), encoded by VAHSUH02_RS02115 or VAHSUH02_RS05485 or VAHSUH02_RS00225.
- Glycyl-L-asparagine + H2O ⇌ L-asparagine + Glycine in the cytosol. Hydrolysis of Glycyl-L-asparagine (EC 3.4.11.23), encoded by VAHSUH02_RS02115 or VAHSUH02_RS05485 or VAHSUH02_RS00225.
- Glycyl-L-aspartate + H2O ⇌ L-aspartate + Glycine in the cytosol. Hydrolysis of Glycyl-L-aspartate (EC 3.4.11.23), encoded by VAHSUH02_RS02115 or VAHSUH02_RS05485 or VAHSUH02_RS00225.
- Glycyl-L-glutamine + H2O ⇌ L-glutamine + Glycine in the cytosol. Hydrolysis of Glycyl-L-glutamine (EC 3.4.11.23), encoded by VAHSUH02_RS02115 or VAHSUH02_RS05485 or VAHSUH02_RS00225.
- Glycyl-L-glutamate + H2O ⇌ L-glutamate + Glycine in the cytosol. Hydrolysis of Glycyl-L-glutamate (EC 3.4.11.23), encoded by VAHSUH02_RS02115 or VAHSUH02_RS05485 or VAHSUH02_RS00225.
- Glycylleucine + H2O ⇌ Glycine + L-leucine in the cytosol. Hydrolysis of Glycylleucine (EC 3.4.11.2), encoded by VAHSUH02_RS02115 or VAHSUH02_RS05485 or VAHSUH02_RS00225.
- Glycylphenylalanine + H2O ⇌ Glycine + L-phenylalanine in the cytosol. Hydrolysis of Glycylphenylalanine (EC 3.4.11.2), encoded by VAHSUH02_RS02115 or VAHSUH02_RS05485 or VAHSUH02_RS00225.
- Glycylproline + H2O ⇌ Glycine + L-proline in the cytosol. Hydrolysis of Prolylglycine (EC 3.4.13.18), encoded by VAHSUH02_RS02115 or VAHSUH02_RS05485 or VAHSUH02_RS00225.
- Glycyl-L-tyrosine + H2O ⇌ Glycine + L-tyrosine in the cytosol. Hydrolysis of Glycyl-L-tyrosine (EC 3.4.11.23), encoded by VAHSUH02_RS02115 or VAHSUH02_RS05485 or VAHSUH02_RS00225.
- Gly-Cys + H2O → L-cysteine + Glycine in the cytosol. Gly-Cys aminopeptidase, encoded by VAHSUH02_RS02115 or VAHSUH02_RS05485 or VAHSUH02_RS00225.

Subsystem: Peptide metabolism